One subsystem of Recon 2.2 (macsbio/efmviz), a genome-scale metabolic model of an organism or community that the file does not name: 18 reactions and 19 genes.

reaction | equation | compartment | EC | gene rule | PMID
ketohexokinase (D-tagatose) | D-tagatose => D-Tagatose 1-phosphate | cytoplasm | 2.7.1.3 | HGNC:6315 | -
D-Tagatose 1-phosphate D-glyceraldehyde-3-phosphate-lyase | D-Tagatose 1-phosphate => glycerone phosphate(2-) + D-glyceraldehyde | cytoplasm | 4.1.2.13 | HGNC:417 | -
D-Tagatose 1-phosphate D-glyceraldehyde-3-phosphate-lyase | glycerone phosphate(2-) + D-glyceraldehyde => D-Tagatose 1-phosphate | cytoplasm | 4.1.2.13 | HGNC:417 | -
b-galactosidase, extracellular | lactose => D-galactose + D-glucopyranose | extracellular space | 3.2.1.23 | HGNC:4298 or HGNC:6530 | -
b-galactosidase,lysosomal | lactose => D-galactose + D-glucopyranose | lysosome | 3.2.1.18 | (HGNC:4122 and HGNC:4298 and HGNC:7758 and HGNC:9251) or (HGNC:4298 and HGNC:9251) | -
sucrose hydrolyzing enxyme, extracellular | sucrose => D-fructose + D-glucopyranose | extracellular space | 3.2.1.26 | HGNC:10856 or HGNC:7043 | -
UDPgalactose:D-glucose 4-beta-D-galactosyltransferase, Golgi apparatus | D-glucopyranose + UDP-D-galactose(2-) => lactose | Golgi apparatus | 2.4.1.22 | (HGNC:6480 and HGNC:924) or HGNC:925 | -
galactokinase | D-galactose => alpha-D-galactose 1-phosphate(2-) | cytoplasm | 2.7.1.6 | HGNC:4118 or HGNC:4119 | -
galactose-1-phosphate uridylyltransferase | alpha-D-galactose 1-phosphate(2-) => UDP-D-galactose(2-) | cytoplasm | 2.7.7.12 | HGNC:4135 | -
galactose-1-phosphate uridylyltransferase | UDP-D-galactose(2-) => alpha-D-galactose 1-phosphate(2-) | cytoplasm | 2.7.7.12 | HGNC:4135 | -
UDPglucose--hexose-1-phosphate uridylyltransferase | alpha-D-galactose 1-phosphate(2-) + UDP-D-glucose(2-) => alpha-D-glucose 1-phosphate(2-) + UDP-D-galactose(2-) | cytoplasm | 2.7.7.12 | HGNC:4135 | -
UTP-glucose-1-phosphate uridylyltransferase | alpha-D-glucose 1-phosphate(2-) => UDP-D-glucose(2-) | cytoplasm | 2.7.7.9 | HGNC:12527 or HGNC:12527 | -
UDPglucose 4-epimerase | UDP-D-glucose(2-) => UDP-D-galactose(2-) | cytoplasm | 5.1.3.2 | HGNC:4116 | -
UDPglucose 4-epimerase | UDP-D-galactose(2-) => UDP-D-glucose(2-) | cytoplasm | 5.1.3.2 | HGNC:4116 | -
UTP-glucose-1-phosphate uridylyltransferase | UDP-D-glucose(2-) => alpha-D-glucose 1-phosphate(2-) | cytoplasm | 2.7.7.9 | HGNC:12527 or HGNC:12527 | -
UDPglucose--hexose-1-phosphate uridylyltransferase | alpha-D-glucose 1-phosphate(2-) + UDP-D-galactose(2-) => alpha-D-galactose 1-phosphate(2-) + UDP-D-glucose(2-) | cytoplasm | 2.7.7.12 | HGNC:4135 | -
D-Galactose:NADP+ 1-oxidoreductase | D-galactose => galactitol | cytoplasm | 1.1.1.21 | HGNC:380 or HGNC:381 | -
D-Galactose:NADP+ 1-oxidoreductase | galactitol => D-galactose | cytoplasm | 1.1.1.21 | HGNC:380 or HGNC:381 | -

Subsystem: Galactose metabolism